Cysteine Metabolism in an organism or community that the file does not name
Subsystem of fbc_iIA409_20Z (mishakula-group/Dechloromonas_agitata_GSM), a genome-scale metabolic model of an organism or community that the file does not name. It holds 6 reactions and 10 genes.
The model file names no subsystems; reactions are grouped by the subsystem or pathway that their identifiers have in BiGG, VMH, KEGG or MetaCyc, so a group may be only a fragment of its pathway.

1. adenylyl-sulfate kinase, EC 2.7.1.25
   adenosine 5'-phosphosulfate + ATP -> ADP + H+ + phosphoadenosine-5'-phosphosulfate  (cytosol)
   Genes: MEALZ_2757 or MEALZ_2866

2. phosphoadenylyl-sulfate reductase (thioredoxin), EC 1.8.4.8
   phosphoadenosine-5'-phosphosulfate + a reduced thioredoxin -> 2 H+ + adenosine 3',5'-bisphosphate + sulfite + an oxidized thioredoxin  (cytosol)
   Genes: MEALZ_2786 or (MEALZ_3806 and MEALZ_3288)

3. 3',5'-bisphosphate nucleotidase, EC 3.1.3.7, 3.1.3.97
   H2O + adenosine 3',5'-bisphosphate -> AMP + phosphate  (cytosol)
   Genes: MEALZ_0947

4. sulfite reductase  nadph, EC 1.8.1.2
   5 H+ + 3 NADPH + sulfite -> 3 H2O + hydrogen sulfide + 3 NADP+  (cytosol)
   Genes: (MEALZ_2969 and MEALZ_3806) or MEALZ_3288

5. cysteine synthase, EC 2.5.1.47, 2.5.1.65
   O-acetyl-L-serine + hydrogen sulfide -> acetate + H+ + L-cysteine  (cytosol)
   Genes: MEALZ_2249 or MEALZ_2402

6. serine acetyltransferase, EC 2.3.1.30
   acetyl-CoA + L-serine -> O-acetyl-L-serine + CoA  (cytosol)
   Genes: MEALZ_2771